Ecoli2011-iJO1366 (ankueken/network_reduction_by_balanced_complexes): Methylglyoxal Metabolism
Organism: an organism or community that the file does not name
10 reactions.
The model file names no subsystems; reactions are grouped by the subsystem or pathway that their identifiers have in BiGG, VMH, KEGG or MetaCyc, so a group may be only a fragment of its pathway.

reaction | equation | compartment | EC | gene rule | PMID
AACTOOR: Aminoacetone:oxygen oxidoreductase(deaminating)(flavin-containing) | Aminoacetone + H2O + O2 => Hydrogen peroxide + Methylglyoxal + Ammonium | cytosol | 1.4.3.21, 1.4.3.4, 1.4.3.6 | - | -
ALR2: Aldose reductase (methylglyoxal) | H+ + Methylglyoxal + NADPH => Acetol cytosol + NADP+ | cytosol | 1.1.1, 1.1.1.- | - | -
GLYOX3: Glyoxalase III | H2O + Methylglyoxal => H+ + lac-D | cytosol | 4.2.1.130 | - | -
LALDO2x: D-Lactaldehyde:NAD+ 1-oxidoreductase | H+ + Methylglyoxal + NADH => lald-D + NAD+ | cytosol | 1.1.1.78, 1.1.1.79 | - | -
LCARR_f: Lacaldehyde reductase (R-propane-1,2-diol forming) | H+ + lald-D + NADH => (R)-Propane-1,2-diol + NAD+ | cytosol | 1.1.1.77 | - | -
LCARR_b: Lacaldehyde reductase (R-propane-1,2-diol forming) | (R)-Propane-1,2-diol + NAD+ => H+ + lald-D + NADH | cytosol | 1.1.1.77 | - | -
LALDO3: L-Lactaldehyde:NADP+ 1-oxidoreductase | H+ + Methylglyoxal + NADPH => lald-L + NADP+ | cytosol | 1.1.1.283, 1.2.1.49 | - | -
LGTHL: Lactoylglutathione lyase | Reduced glutathione + Methylglyoxal => (R)-S-Lactoylglutathione | cytosol | 4.4.1.5 | - | -
GLYOX: Hydroxyacylglutathione hydrolase | H2O + (R)-S-Lactoylglutathione => Reduced glutathione + H+ + lac-D | cytosol | 3.1.2.6 | - | -
MGSA: Methylglyoxal synthase | Dihydroxyacetone phosphate => Methylglyoxal + Phosphate | cytosol | 4.2.3.3 | - | -